AGORA2 Escherichia coli O111 H8 str CFSAN001632: Reactions with no subsystem
Organism: Escherichia coli O111 H8 str CFSAN001632
36 reactions and 11 genes.

1. ATP synthase (four protons for one ATP), periplasmatic
   ADP [cytosol] + 4 H+ [periplasm] + phosphate [cytosol] => ATP [cytosol] + H2O [cytosol] + 3 H+ [cytosol]

2. cytochrome oxidase bd (ubiquinol-8: 2 protons), periplasmatic
   2 H+ [cytosol] + 0.5 O2 [cytosol] + Ubiquinol-8 [cytosol] => H2O [cytosol] + 2 H+ [periplasm] + Ubiquinone-8 [cytosol]

3. formate dehydrogenase (quinone-8: 2 protons), periplasmatic
   Formate [cytosol] + 3 H+ [cytosol] + Ubiquinone-8 [cytosol] => CO2 [cytosol] + 2 H+ [periplasm] + Ubiquinol-8 [cytosol]

4. FMNH2-dependent monooxygenase, EC 1.14.14.5
   Reduced FMN + Isethionic acid + O2 => FMN + glycolaldehyde + H2O + H+ + Sulfite  (cytosol)
   Genes: CFSAN001632_RS20210
   MetaNetX MNXR82815

5. FMNH2-dependent monooxygenase (methanesulfonate), EC 1.14.14.34, 1.14.14.5, 1.14.14.
   Reduced FMN + methanesulfonate + O2 => formaldehyde + FMN + H2O + H+ + Sulfite  (cytosol)
   Genes: CFSAN001632_RS20210
   MetaNetX MNXR82816

6. FMNH2-dependent monooxygenase (ethanesulfonate)
   ethanesulfonate + Reduced FMN + O2 => Acetaldehyde + FMN + H2O + H+ + Sulfite  (cytosol)
   Genes: CFSAN001632_RS20210
   MetaNetX MNXR82817

7. FMNH2-dependent monooxygenase (butanesulfonate), EC 1.14.14.5
   butanesulfonate + Reduced FMN + O2 => Butanal + FMN + H2O + H+ + Sulfite  (cytosol)
   Genes: CFSAN001632_RS20210
   MetaNetX MNXR82818

8. FMN-dependent monooxygenase (hexanesulfonate)
   Reduced FMN + hexanesulfonate + O2 => FMN + H2O + H+ + hexanal + Sulfite  (cytosol)
   Genes: CFSAN001632_RS20210
   MetaNetX MNXR94327

9. FMNH2-dependent monooxygenase (sulfoacetate)
   Reduced FMN + O2 + sulfoacetate => FMN + glyoxylate + H2O + H+ + Sulfite  (cytosol)
   Genes: CFSAN001632_RS20210
   MetaNetX MNXR82820

10. frdo, EC 1.18.1.2
   Reduced ferredoxin + NADP+ => Oxidized ferredoxin + H+ + NADPH  (cytosol)
   Genes: CFSAN001632_RS05085

11. hydrogen:ferredoxin oxidoreductase, EC 1.12.7.2
   Reduced ferredoxin => Oxidized ferredoxin + Hydrogen  (cytosol)

12. hydrogenase (ubiquinone-8: 2 protons), periplasmatic
   Hydrogen [cytosol] + 2 H+ [cytosol] + Ubiquinone-8 [cytosol] => 2 H+ [periplasm] + Ubiquinol-8 [cytosol]

13. Hydrogenase (menaquinone8: 2 protons), periplasmatic
   Hydrogen [cytosol] + 2 H+ [cytosol] + Menaquinone 8 [cytosol] => 2 H+ [periplasm] + Menaquinol 8 [cytosol]

14. Cytochrome oxidase, proton pump (Menaquinol), periplasmatic
   4 H+ [cytosol] + Menaquinol 8 [cytosol] + 0.5 O2 [cytosol] => H2O [cytosol] + 4 H+ [periplasm] + Menaquinone 8 [cytosol]

15. NADH dehydrogenase (menaquinone-8 & 0 protons), EC 1.6.5.3
   H+ + Menaquinone 8 + NADH => Menaquinol 8 + NAD+  (cytosol)
   Genes: CFSAN001632_RS25030
   MetaNetX MNXR83428

16. cytochrome oxidase bd (menaquinol-8: 2 protons), periplasmatic
   2 H+ [cytosol] + Menaquinol 8 [cytosol] + 0.5 O2 [cytosol] => H2O [cytosol] + 2 H+ [periplasm] + Menaquinone 8 [cytosol]

17. bio1
   0.0030965 10-Formyltetrahydrofolate + 0.0030965 2-Demethylmenaquinone 8 + 0.0030965 5-Methyltetrahydrofolate + 0.0030965 acyl carrier protein + 0.025011 Peptidoglycan polymer (n subunits) + 0.0030965 Adenosylcobalamin + 0.42793 L-alanine + 0.0030965 S-Adenosyl-L-methionine + 0.2467 L-arginine + 0.20083 L-asparagine + 0.20083 L-aspartate + 40.1102 ATP + 0.0030965 calcium(2+) + 0.0030965 Chloride + 0.010648 cardiolipin (tetraoctadecanoyl, n-C18:0) + 0.010648 cardiolipin (14-methyl-hexadecanoyl, anteiso-C17) + 0.010648 cardiolipin (15-methyl-hexadecanoyl, iso-C17) + 0.0030965 CoA + 0.0030965 Co2+ + 0.025011 core oligosaccharide lipid A + 0.084104 CTP + 0.0030965 Cu2+ + 0.076147 L-cysteine + 0.01586 dATP + 0.016181 dCTP + 0.016181 dGTP + DNA replication + 0.02504 dTDP-L-rhamnose + 0.01586 dTTP + 0.0030965 FAD + 0.0030965 Fe2+ + 0.0030965 Fe3+ + 0.21909 L-glutamine + 0.21909 L-glutamate + 0.50987 Glycine + 0.0030965 Reduced glutathione + 0.13541 GTP + 35.5403 H2O + 0.079264 L-histidine + 0.2418 L-isoleucine + 0.0030965 potassium + 0.02504 KDO(2)-lipid IV(A) with laurate + 0.37539 L-leucine + 0.28544 L-lysine + 0.1278 L-methionine + 0.0030965 magnesium + 0.0030965 Mn2+ + 0.0030965 Menaquinone 8 + 0.0030965 NAD+ + 0.0030965 NADP+ + 0.010648 phosphatidylethanolamine (dioctadecanoyl, n-C18:0) + 0.010648 Phosphatidylethanolamine (14-methyl-hexadecanoyl, anteiso-C17) + 0.010648 Phosphatidylethanolamine (15-methyl-hexadecanoyl, iso-C17) + 0.010648 Phosphatidylglycerol (dioctadecanoyl, n-C18:0) + 0.010648 Phosphatidylglycerol (14-methyl-hexadecanoyl, anteiso-C17) + 0.010648 Phosphatidylglycerol (15-methyl-hexadecanoyl, iso-C17) + 0.15452 L-phenylalanine + 0.0030965 Protoheme + 0.18435 L-proline + Protein biosynthesis + 0.0030965 Putrescine + 0.0030965 Pyridoxal 5-phosphate + 0.0030965 Ubiquinone-8 + 0.0030965 Riboflavin + RNA transcription + 0.17946 L-serine + 0.0030965 Siroheme + 0.0030965 sulfate + 0.0030965 Spermidine + 0.0030965 5,6,7,8-Tetrahydrofolate + 0.0030965 Thiamine diphosphate + 0.21107 L-threonine + 0.047202 L-tryptophan + 0.12068 L-tyrosine + 0.025011 Undecaprenyl diphosphate + 0.090832 UTP + 0.35223 L-valine + 0.0030965 Zinc => 0.025011 Peptidoglycan polymer (n-1 subunits) + 40 ADP + 0.0030965 apoprotein + Produced biomass + 0.0030965 Cobinamide + 0.0030965 5,6-Dimethylbenzimidazole + 40 H+ + 39.9969 phosphate + 0.4846 Diphosphate  (cytosol)

18. Dimethyl sulfoxide reductase (Menaquinol 8), EC 1.8.5.3
   Dimethyl sulfoxide + Menaquinol 8 => Dimethyl sulfide + H2O + Menaquinone 8  (cytosol)
   Genes: CFSAN001632_RS20010 and CFSAN001632_RS20000 and CFSAN001632_RS20005
   MetaNetX MNXR26703

19. Dimethyl sulfoxide reductase (Menaquinol), periplasmatic
   Dimethyl sulfoxide [periplasm] + Menaquinol 8 [cytosol] => Dimethyl sulfide [periplasm] + H2O [periplasm] + Menaquinone 8 [cytosol]

20. Ammonia-forming cytochrome c nitrite reductase, periplasmic (Menaquinol), periplasmatic
   2 H+ [periplasm] + 3 Menaquinol 8 [cytosol] + Nitrite [periplasm] => 2 H2O [periplasm] + 3 Menaquinone 8 [cytosol] + Ammonium [periplasm]

21. Nitrate reductase (Menaquinol-8), periplasmatic
   2 H+ [cytosol] + Menaquinol 8 [cytosol] + Nitrate [cytosol] => H2O [cytosol] + 2 H+ [periplasm] + Menaquinone 8 [cytosol] + Nitrite [cytosol]

22. Cytochrome c nitrite reductase, EC 1.7.2.2
   6 Ferricytochrome c + 2 H2O + Ammonium <=> 6 Ferrocytochrome C + 8 H+ + Nitrite  (cytosol)
   Genes: CFSAN001632_RS06520
   MetaNetX MNXR93873

23. Respiratory nitrate reductase, periplasmic (Menaquinol), periplasmatic
   Menaquinol 8 [cytosol] + Nitrate [periplasm] => H2O [periplasm] + Menaquinone 8 [cytosol] + Nitrite [periplasm]

24. Ammonia-forming cytochrome c nitrite reductase, periplasmic (Ubiquinol), periplasmatic
   2 H+ [periplasm] + Nitrite [periplasm] + 3 Ubiquinol-8 [cytosol] => 2 H2O [periplasm] + Ammonium [periplasm] + 3 Ubiquinone-8 [cytosol]

25. Trimethylamine N-oxide reductase (menaquinol 8), EC 1.6.6.9
   H+ + Menaquinol 8 + Trimethylamine N-oxide => H2O + Menaquinone 8 + trimethylamine  (cytosol)
   Genes: CFSAN001632_RS20000 and CFSAN001632_RS20005 and CFSAN001632_RS20010
   MetaNetX MNXR26708

26. Trimethylamine N-oxide reductase menaquinol 8 (extracellular) irreversible, periplasmatic
   H+ [periplasm] + Menaquinol 8 [cytosol] + Trimethylamine N-oxide [periplasm] => H2O [periplasm] + Menaquinone 8 [cytosol] + trimethylamine [periplasm]

27. Trimethylamine N-oxide reductase demethylmenaquinol 8 (extracellular), periplasmatic
   2-Demethylmenaquinol 8 [cytosol] + H+ [periplasm] + Trimethylamine N-oxide [periplasm] <=> 2-Demethylmenaquinone 8 [cytosol] + H2O [periplasm] + trimethylamine [periplasm]

28. Hydrogenase (Demethylmenaquinone-8: 2 protons), EC 1.12.99.6
   2-Demethylmenaquinone 8 + Hydrogen => 2-Demethylmenaquinol 8  (cytosol)
   Genes: (CFSAN001632_RS18720 or CFSAN001632_RS19165) and (CFSAN001632_RS19150 or CFSAN001632_RS18725)
   MetaNetX MNXR69268

29. Dimethyl sulfoxide reductase (Demethylmenaquinol 8), EC 1.8.5.3
   2-Demethylmenaquinol 8 + Dimethyl sulfoxide => 2-Demethylmenaquinone 8 + Dimethyl sulfide + H2O  (cytosol)
   Genes: CFSAN001632_RS20000 and CFSAN001632_RS20005 and CFSAN001632_RS20010
   MetaNetX MNXR26772

30. NADH dehydrogenase (demethylmenaquinone-8 & 0 protons), EC 1.6.5.3
   2-Demethylmenaquinone 8 + H+ + NADH => 2-Demethylmenaquinol 8 + NAD+  (cytosol)
   Genes: CFSAN001632_RS25030
   MetaNetX MNXR26765

31. Dimethyl sulfoxide reductase (2-demethylmenaquinone), periplasmatic
   2-Demethylmenaquinol 8 [cytosol] + Dimethyl sulfoxide [periplasm] => 2-Demethylmenaquinone 8 [cytosol] + Dimethyl sulfide [periplasm] + H2O [periplasm]

32. Trimethylamine N-oxide reductase (demethylmenaquinol 8), EC 1.6.6.9
   2-Demethylmenaquinol 8 + H+ + Trimethylamine N-oxide => 2-Demethylmenaquinone 8 + H2O + trimethylamine  (cytosol)
   Genes: CFSAN001632_RS20000 and CFSAN001632_RS20005 and CFSAN001632_RS20010
   MetaNetX MNXR26771

33. NADH dehydrogenase (ubiquinone-8 ), EC 1.6.5.3
   H+ + NADH + Ubiquinone-8 => NAD+ + Ubiquinol-8  (cytosol)
   Genes: CFSAN001632_RS25030
   MetaNetX MNXR83430

34. NADH dehydrogenase (ubiquinone-8 & 3.5 protons), periplasmatic
   4.5 H+ [cytosol] + NADH [cytosol] + Ubiquinone-8 [cytosol] => 3.5 H+ [periplasm] + NAD+ [cytosol] + Ubiquinol-8 [cytosol]

35. Nitrate reductase (Ubiquinol-8), periplasmatic
   2 H+ [cytosol] + Nitrate [cytosol] + Ubiquinol-8 [cytosol] => H2O [cytosol] + 2 H+ [periplasm] + Nitrite [cytosol] + Ubiquinone-8 [cytosol]

36. Respiratory nitrate reductase, periplasmic (Ubiquinol), periplasmatic
   Nitrate [periplasm] + Ubiquinol-8 [cytosol] => H2O [periplasm] + Nitrite [periplasm] + Ubiquinone-8 [cytosol]